One subsystem of AGORA2 Bacillus atrophaeus ATCC 9372 2, a genome-scale metabolic model of Bacillus atrophaeus ATCC 9372 2, version 2.01: 3 reactions and 5 genes.

reaction | equation | compartment | EC | gene rule | PMID
NG,NG-Dimethyl-L-arginine dimethylamidohydrolase | NG,NG-Dimethyl-L-arginine + H2O ⇌ L-citrulline + Dimethylamine | cytosol | 3.5.3.18 | BATR722_RS19590 | -
triphosphoribosyl-dephospho-CoA synthase | ATP + Dephospho-CoA + H+ ⇌ Adenine + 2-(5-triphosphoribosyl)-3-dephospho-CoA | cytosol | - | upp [WP_003326550.1] or BATR722_RS00885 or BATR722_RS02410 | -
Peptide-methionine thioredoxin-disulfide S-oxidoreductase | H2O + Peptide-L-methionine + Oxidized thioredoxin ⇌ Peptide-L-methionine (R)-S-oxide + Reduced thioredoxin | cytosol | - | BATR722_RS10955 | -

Subsystem: Others